AGORA2 Dorea nov ERR2230118: Nucleotide salvage pathway
Organism: Dorea nov ERR2230118
4 reactions and 3 genes.

1. Adenine Phosphoribosyltransferase, EC 2.4.2.7, 2.4.2.8
   Adenine + 5-Phospho-alpha-D-ribose 1-diphosphate -> AMP + Diphosphate  (cytosol)
   Genes: ERR2230118.contigs.RAST.CDS.1278

2. Guanine Phosphoribosyltransferase, EC 2.4.2.22, 2.4.2.7, 2.4.2.8
   Guanine + 5-Phospho-alpha-D-ribose 1-diphosphate -> GMP + Diphosphate  (cytosol)
   Genes: ERR2230118.contigs.RAST.CDS.2378

3. Hypoxanthine Phosphoribosyltransferase (Hypoxanthine), EC 2.4.2.8
   Hypoxanthine + 5-Phospho-alpha-D-ribose 1-diphosphate -> IMP + Diphosphate  (cytosol)
   Genes: ERR2230118.contigs.RAST.CDS.2378

4. uracil phosphoribosyltransferase, EC 2.4.2.9
   5-Phospho-alpha-D-ribose 1-diphosphate + uracil -> Diphosphate + UMP  (cytosol)
   Genes: unknown gene and ERR2230118.contigs.RAST.CDS.2876